Community_model_SEED_model (cshenry/fba_tools): Glyoxylate and dicarboxylate metabolism
Organism: an organism or community that the file does not name
35 reactions and 83 genes.
The model file names no subsystems; reactions are grouped by the subsystem or pathway that their identifiers have in BiGG, VMH, KEGG or MetaCyc, so a group may be only a fragment of its pathway.

reaction | equation | compartment | EC | gene rule | PMID
isocitrate glyoxylate lyase succinate forming c1 | Isocitrate <-> Succinate + Glyoxalate | cytosol_1 | 4.1.3.1 | CCESR16_IDBA.bin.002.genome.CDS.1932 | -
glycolate NADP plus oxidoreductase c1 | NADP + Glycolate <-> NADPH + Glyoxalate + H+ | cytosol_1 | 1.1.1.26, 1.1.1.79 | CCESR16_IDBA.bin.002.genome.CDS.2101 and CCESR16_IDBA.bin.002.genome.CDS.2101 | -
Glycolate NAD plus oxidoreductase c1 | NAD + Glycolate <-> NADH + Glyoxalate + H+ | cytosol_1 | 1.1.1.26, 1.1.1.29, 1.1.99.14 | (CCESR16_IDBA.bin.002.genome.CDS.2101 and CCESR16_IDBA.bin.002.genome.CDS.2101) or CCESR16_IDBA.bin.002.genome.CDS.2101 | -
4 hydroxy 2 oxoglutarate glyoxylate lyase pyruvate forming c1 | 4-Hydroxy-2-oxoglutarate <-> Pyruvate + Glyoxalate | cytosol_1 | 4.1.3.16, 4.1.3.42 | ((CCESR16_IDBA.bin.002.genome.CDS.3371 or CCESR16_IDBA.bin.002.genome.CDS.2290) and (CCESR16_IDBA.bin.002.genome.CDS.3371 or CCESR16_IDBA.bin.002.genome.CDS.2290)) or (CCESR16_IDBA.bin.002.genome.CDS.2290 or CCESR16_IDBA.bin.002.genome.CDS.3371) | -
2 oxoglutarate glyoxylate succinaldehydetransferase decarboxylating c1 | CO2 + 2-Hydroxy-3-oxoadipate <-> 2-Oxoglutarate + Glyoxalate + H+ | cytosol_1 | 2.2.1.5 | CCESR16_IDBA.bin.002.genome.CDS.2902 | -
L glutamate ferredoxin oxidoreductase transaminating c1 | 2 L-Glutamate + 2 Oxidizedferredoxin <-> 2-Oxoglutarate + L-Glutamine + 2 H+ + 2 Reducedferredoxin | cytosol_1 | 1.4.7.1 | CCESR16_IDBA.bin.002.genome.CDS.3727 | -
rxn03440 | L-erythro-3-Methylmalyl-CoA <-> H2O + Mesaconyl-CoA | cytosol_1 | 4.2.1.148 | CCESR16_IDBA.bin.002.genome.CDS.1405 | -
hydrogen peroxide hydrogen peroxide oxidoreductase c1 | 2 H2O2 -> 2 H2O + O2 | cytosol_1 | 1.11.1.21, 1.11.1.6 | (CCESR16_IDBA.bin.002.genome.CDS.3264 or CCESR16_IDBA.bin.002.genome.CDS.3801 or CCESR16_IDBA.bin.002.genome.CDS.3205) or (CCESR16_IDBA.bin.002.genome.CDS.3264 or CCESR16_IDBA.bin.002.genome.CDS.3801 or CCESR16_IDBA.bin.002.genome.CDS.3205) | -
10 Formyltetrahydrofolate amidohydrolase c1 | H2O + 10-Formyltetrahydrofolate -> Formate + H+ + Tetrahydrofolate | cytosol_1 | 3.5.1.10 | CCESR16_IDBA.bin.002.genome.CDS.3800 | -
Formate NAD plus oxidoreductase c1 | NAD + Formate -> NADH + CO2 | cytosol_1 | 1.17.1.9, 1.2.1.2 | CCESR16_IDBA.bin.002.genome.CDS.2614 | -
glycine synthase c1 | NAD + Glycine + Tetrahydrofolate <-> NADH + CO2 + NH3 + 5-10-Methylenetetrahydrofolate | cytosol_1 | 1.4.4.2, 1.8.1.4, 2.1.2.10 | CCESR16_IDBA.bin.002.genome.CDS.1222 | -
2 Phosphoglycolate phosphohydrolase c1 | H2O + 2-Phosphoglycolate -> Phosphate + Glycolate | cytosol_1 | 3.1.3.18 | CCESR16_IDBA.bin.002.genome.CDS.2503 | -
3R 3 Hydroxybutanoyl CoA hydro lyase c2 | (R)-3-Hydroxybutanoyl-CoA <-> H2O + Crotonyl-CoA | cytosol_2 | 4.2.1.55 | CCESR16_IDBA.bin.001.genome.CDS.2173 | -
N N Dimethylformamide amidohydrolase c2 | H2O + DMF <-> Formate + (CH3)2NH | cytosol_2 | 3.5.1.56 | CCESR16_IDBA.bin.001.genome.CDS.5901 | -
Formate NAD plus oxidoreductase c2 | NAD + Formate -> NADH + CO2 | cytosol_2 | 1.17.1.9, 1.2.1.2 | (CCESR16_IDBA.bin.001.genome.CDS.2618 or CCESR16_IDBA.bin.001.genome.CDS.3960) or (CCESR16_IDBA.bin.001.genome.CDS.5532 or CCESR16_IDBA.bin.001.genome.CDS.5531) or CCESR16_IDBA.bin.001.genome.CDS.5534 or CCESR16_IDBA.bin.001.genome.CDS.5533 or CCESR16_IDBA.bin.001.genome.CDS.4060 or (CCESR16_IDBA.bin.001.genome.CDS.2617 or CCESR16_IDBA.bin.001.genome.CDS.1470) | -
Glycerate NAD plus oxidoreductase c2 | NAD + Glycerate <-> NADH + H+ + Tartronate semialdehyde | cytosol_2 | 1.1.1.60 | (CCESR16_IDBA.bin.001.genome.CDS.69 or CCESR16_IDBA.bin.001.genome.CDS.5316 or CCESR16_IDBA.bin.001.genome.CDS.5333) or (CCESR16_IDBA.bin.001.genome.CDS.5316 or CCESR16_IDBA.bin.001.genome.CDS.5333 or CCESR16_IDBA.bin.001.genome.CDS.69) | -
hydroxypyruvate aldose ketose isomerase c2 | Hydroxypyruvate <-> Tartronate semialdehyde | cytosol_2 | 5.3.1.22 | CCESR16_IDBA.bin.001.genome.CDS.5315 or CCESR16_IDBA.bin.001.genome.CDS.5014 | -
Glycerate NADP plus oxidoreductase c2 | NADP + Glycerate <-> NADPH + H+ + Tartronate semialdehyde | cytosol_2 | 1.1.1.60 | (CCESR16_IDBA.bin.001.genome.CDS.5333 or CCESR16_IDBA.bin.001.genome.CDS.5316 or CCESR16_IDBA.bin.001.genome.CDS.69) or (CCESR16_IDBA.bin.001.genome.CDS.69 or CCESR16_IDBA.bin.001.genome.CDS.5333 or CCESR16_IDBA.bin.001.genome.CDS.5316) | -
isocitrate glyoxylate lyase succinate forming c2 | Isocitrate <-> Succinate + Glyoxalate | cytosol_2 | 4.1.3.1 | CCESR16_IDBA.bin.001.genome.CDS.6285 or CCESR16_IDBA.bin.001.genome.CDS.3714 | -
glycolate NADP plus oxidoreductase c2 | NADP + Glycolate <-> NADPH + Glyoxalate + H+ | cytosol_2 | 1.1.1.26, 1.1.1.79 | CCESR16_IDBA.bin.001.genome.CDS.5709 and CCESR16_IDBA.bin.001.genome.CDS.5709 | -
Glycolate NAD plus oxidoreductase c2 | NAD + Glycolate <-> NADH + Glyoxalate + H+ | cytosol_2 | 1.1.1.26, 1.1.1.29, 1.1.99.14 | (CCESR16_IDBA.bin.001.genome.CDS.5709 and CCESR16_IDBA.bin.001.genome.CDS.5709) or CCESR16_IDBA.bin.001.genome.CDS.5709 | -
glyoxylate carboxy lyase dimerizing tartronate semialdehyde forming c2 | 2 Glyoxalate + H+ -> CO2 + Tartronate semialdehyde | cytosol_2 | 4.1.1.47 | CCESR16_IDBA.bin.001.genome.CDS.5314 | -
4 hydroxy 2 oxoglutarate glyoxylate lyase pyruvate forming c2 | 4-Hydroxy-2-oxoglutarate <-> Pyruvate + Glyoxalate | cytosol_2 | 4.1.3.16, 4.1.3.42 | (CCESR16_IDBA.bin.001.genome.CDS.2985 and CCESR16_IDBA.bin.001.genome.CDS.2985) or CCESR16_IDBA.bin.001.genome.CDS.2985 | -
rxn03440 | L-erythro-3-Methylmalyl-CoA <-> H2O + Mesaconyl-CoA | cytosol_2 | 4.2.1.148 | CCESR16_IDBA.bin.001.genome.CDS.1712 or CCESR16_IDBA.bin.001.genome.CDS.3127 or CCESR16_IDBA.bin.001.genome.CDS.3727 or CCESR16_IDBA.bin.001.genome.CDS.3213 or CCESR16_IDBA.bin.001.genome.CDS.2487 or CCESR16_IDBA.bin.001.genome.CDS.905 or CCESR16_IDBA.bin.001.genome.CDS.1947 or CCESR16_IDBA.bin.001.genome.CDS.2923 or CCESR16_IDBA.bin.001.genome.CDS.2821 or CCESR16_IDBA.bin.001.genome.CDS.3430 or CCESR16_IDBA.bin.001.genome.CDS.1105 or CCESR16_IDBA.bin.001.genome.CDS.4263 or CCESR16_IDBA.bin.001.genome.CDS.1901 or CCESR16_IDBA.bin.001.genome.CDS.1547 or CCESR16_IDBA.bin.001.genome.CDS.3316 or CCESR16_IDBA.bin.001.genome.CDS.5618 or CCESR16_IDBA.bin.001.genome.CDS.913 or CCESR16_IDBA.bin.001.genome.CDS.4902 or CCESR16_IDBA.bin.001.genome.CDS.523 or CCESR16_IDBA.bin.001.genome.CDS.3131 or CCESR16_IDBA.bin.001.genome.CDS.1060 or CCESR16_IDBA.bin.001.genome.CDS.3720 or CCESR16_IDBA.bin.001.genome.CDS.6305 or CCESR16_IDBA.bin.001.genome.CDS.1020 or CCESR16_IDBA.bin.001.genome.CDS.789 | -
3 Hydroxybutanoyl CoA NADP plus oxidoreductase c2 | NADP + (R)-3-Hydroxybutanoyl-CoA <-> NADPH + H+ + Acetoacetyl-CoA | cytosol_2 | 1.1.1.36 | CCESR16_IDBA.bin.001.genome.CDS.6356 or CCESR16_IDBA.bin.001.genome.CDS.6356 | -
hydrogen peroxide hydrogen peroxide oxidoreductase c2 | 2 H2O2 -> 2 H2O + O2 | cytosol_2 | 1.11.1.21, 1.11.1.6 | (CCESR16_IDBA.bin.001.genome.CDS.5095 or CCESR16_IDBA.bin.001.genome.CDS.4550 or CCESR16_IDBA.bin.001.genome.CDS.2719 or CCESR16_IDBA.bin.001.genome.CDS.3393 or CCESR16_IDBA.bin.001.genome.CDS.3877 or CCESR16_IDBA.bin.001.genome.CDS.1046 or CCESR16_IDBA.bin.001.genome.CDS.2436 or CCESR16_IDBA.bin.001.genome.CDS.2077 or CCESR16_IDBA.bin.001.genome.CDS.3689) or (CCESR16_IDBA.bin.001.genome.CDS.1046 or CCESR16_IDBA.bin.001.genome.CDS.3877 or CCESR16_IDBA.bin.001.genome.CDS.3393 or CCESR16_IDBA.bin.001.genome.CDS.2077 or CCESR16_IDBA.bin.001.genome.CDS.3689 or CCESR16_IDBA.bin.001.genome.CDS.2436 or CCESR16_IDBA.bin.001.genome.CDS.5095 or CCESR16_IDBA.bin.001.genome.CDS.2719 or CCESR16_IDBA.bin.001.genome.CDS.4550) | -
Oxalate CoA ligase AMP forming c2 | ATP + CoA + Oxalate <-> PPi + AMP + Oxalyl-CoA | cytosol_2 | 6.2.1.8 | CCESR16_IDBA.bin.001.genome.CDS.2843 or CCESR16_IDBA.bin.001.genome.CDS.6018 | -
tartrate dehydrogenase | NAD + Tartrate <-> NADH + H+ + Oxaloglycolate | cytosol_2 | 1.1.1.93 | ((CCESR16_IDBA.bin.001.genome.CDS.5696 or CCESR16_IDBA.bin.001.genome.CDS.754 or CCESR16_IDBA.bin.001.genome.CDS.5128) and (CCESR16_IDBA.bin.001.genome.CDS.5696 or CCESR16_IDBA.bin.001.genome.CDS.754 or CCESR16_IDBA.bin.001.genome.CDS.5128)) or (CCESR16_IDBA.bin.001.genome.CDS.5696 or CCESR16_IDBA.bin.001.genome.CDS.754 or CCESR16_IDBA.bin.001.genome.CDS.5128) | -
meso tartaric acid NAD plus oxidoreductase c2 | NAD + meso-Tartrate <-> NADH + H+ + Oxaloglycolate | cytosol_2 | 1.1.1.93 | ((CCESR16_IDBA.bin.001.genome.CDS.5696 or CCESR16_IDBA.bin.001.genome.CDS.754 or CCESR16_IDBA.bin.001.genome.CDS.5128) and (CCESR16_IDBA.bin.001.genome.CDS.5696 or CCESR16_IDBA.bin.001.genome.CDS.5128 or CCESR16_IDBA.bin.001.genome.CDS.754)) or (CCESR16_IDBA.bin.001.genome.CDS.754 or CCESR16_IDBA.bin.001.genome.CDS.5128 or CCESR16_IDBA.bin.001.genome.CDS.5696) | -
10 Formyltetrahydrofolate amidohydrolase c2 | H2O + 10-Formyltetrahydrofolate -> Formate + H+ + Tetrahydrofolate | cytosol_2 | 3.5.1.10 | CCESR16_IDBA.bin.001.genome.CDS.97 | -
glycine synthase c2 | NAD + Glycine + Tetrahydrofolate <-> NADH + CO2 + NH3 + 5-10-Methylenetetrahydrofolate | cytosol_2 | 1.4.4.2, 1.8.1.4, 2.1.2.10 | CCESR16_IDBA.bin.001.genome.CDS.3434 | -
L glutamate ferredoxin oxidoreductase transaminating c2 | 2 L-Glutamate + 2 Oxidizedferredoxin <-> 2-Oxoglutarate + L-Glutamine + 2 H+ + 2 Reducedferredoxin | cytosol_2 | 1.4.7.1 | CCESR16_IDBA.bin.001.genome.CDS.3365 | -
2 Phosphoglycolate phosphohydrolase c2 | H2O + 2-Phosphoglycolate -> Phosphate + Glycolate | cytosol_2 | 3.1.3.18 | CCESR16_IDBA.bin.001.genome.CDS.2373 or CCESR16_IDBA.bin.001.genome.CDS.5511 | -
Glycolate oxygen 2 oxidoreductase c2 | O2 + Glycolate -> H2O2 + Glyoxalate | cytosol_2 | 1.1.3.15 | CCESR16_IDBA.bin.001.genome.CDS.4202 and unknown gene | -
hydroxypyruvate carboxy lyase glycolaldehyde forming c2 | H+ + Hydroxypyruvate <-> CO2 + Glycolaldehyde | cytosol_2 | 4.1.1.40 | CCESR16_IDBA.bin.001.genome.CDS.3008 or CCESR16_IDBA.bin.001.genome.CDS.2454 | -

Genes: CCESR16_IDBA.bin.002.genome.CDS.1932, CCESR16_IDBA.bin.002.genome.CDS.1405, CCESR16_IDBA.bin.002.genome.CDS.2101, CCESR16_IDBA.bin.002.genome.CDS.3264, CCESR16_IDBA.bin.002.genome.CDS.3801, CCESR16_IDBA.bin.002.genome.CDS.3205, CCESR16_IDBA.bin.002.genome.CDS.1222, CCESR16_IDBA.bin.002.genome.CDS.3371, CCESR16_IDBA.bin.002.genome.CDS.2290, CCESR16_IDBA.bin.002.genome.CDS.3800, CCESR16_IDBA.bin.002.genome.CDS.3727, CCESR16_IDBA.bin.002.genome.CDS.2614, CCESR16_IDBA.bin.002.genome.CDS.2503, CCESR16_IDBA.bin.002.genome.CDS.2902, CCESR16_IDBA.bin.001.genome.CDS.2173, CCESR16_IDBA.bin.001.genome.CDS.5901, CCESR16_IDBA.bin.001.genome.CDS.69, CCESR16_IDBA.bin.001.genome.CDS.5316, CCESR16_IDBA.bin.001.genome.CDS.5333, CCESR16_IDBA.bin.001.genome.CDS.6285, CCESR16_IDBA.bin.001.genome.CDS.3714, CCESR16_IDBA.bin.001.genome.CDS.1712, CCESR16_IDBA.bin.001.genome.CDS.3127, CCESR16_IDBA.bin.001.genome.CDS.3727, CCESR16_IDBA.bin.001.genome.CDS.3213, CCESR16_IDBA.bin.001.genome.CDS.2487, CCESR16_IDBA.bin.001.genome.CDS.905, CCESR16_IDBA.bin.001.genome.CDS.1947, CCESR16_IDBA.bin.001.genome.CDS.2923, CCESR16_IDBA.bin.001.genome.CDS.2821, CCESR16_IDBA.bin.001.genome.CDS.3430, CCESR16_IDBA.bin.001.genome.CDS.1105, CCESR16_IDBA.bin.001.genome.CDS.4263, CCESR16_IDBA.bin.001.genome.CDS.1901, CCESR16_IDBA.bin.001.genome.CDS.1547, CCESR16_IDBA.bin.001.genome.CDS.3316, CCESR16_IDBA.bin.001.genome.CDS.5618, CCESR16_IDBA.bin.001.genome.CDS.913, CCESR16_IDBA.bin.001.genome.CDS.4902, CCESR16_IDBA.bin.001.genome.CDS.523, CCESR16_IDBA.bin.001.genome.CDS.3131, CCESR16_IDBA.bin.001.genome.CDS.1060, CCESR16_IDBA.bin.001.genome.CDS.3720, CCESR16_IDBA.bin.001.genome.CDS.6305, CCESR16_IDBA.bin.001.genome.CDS.1020, CCESR16_IDBA.bin.001.genome.CDS.789, CCESR16_IDBA.bin.001.genome.CDS.5709, CCESR16_IDBA.bin.001.genome.CDS.5315, CCESR16_IDBA.bin.001.genome.CDS.5014, CCESR16_IDBA.bin.001.genome.CDS.6356, CCESR16_IDBA.bin.001.genome.CDS.5095, CCESR16_IDBA.bin.001.genome.CDS.4550, CCESR16_IDBA.bin.001.genome.CDS.2719, CCESR16_IDBA.bin.001.genome.CDS.3393, CCESR16_IDBA.bin.001.genome.CDS.3877, CCESR16_IDBA.bin.001.genome.CDS.1046, CCESR16_IDBA.bin.001.genome.CDS.2436, CCESR16_IDBA.bin.001.genome.CDS.2077, CCESR16_IDBA.bin.001.genome.CDS.3689, CCESR16_IDBA.bin.001.genome.CDS.2843, CCESR16_IDBA.bin.001.genome.CDS.6018, CCESR16_IDBA.bin.001.genome.CDS.3434, CCESR16_IDBA.bin.001.genome.CDS.5314, CCESR16_IDBA.bin.001.genome.CDS.5696, CCESR16_IDBA.bin.001.genome.CDS.754, CCESR16_IDBA.bin.001.genome.CDS.5128, CCESR16_IDBA.bin.001.genome.CDS.4202, CCESR16_IDBA.bin.001.genome.CDS.2985, CCESR16_IDBA.bin.001.genome.CDS.97, CCESR16_IDBA.bin.001.genome.CDS.3365, CCESR16_IDBA.bin.001.genome.CDS.2618, CCESR16_IDBA.bin.001.genome.CDS.3960, CCESR16_IDBA.bin.001.genome.CDS.5532, CCESR16_IDBA.bin.001.genome.CDS.5531, CCESR16_IDBA.bin.001.genome.CDS.5534, CCESR16_IDBA.bin.001.genome.CDS.5533, CCESR16_IDBA.bin.001.genome.CDS.4060, CCESR16_IDBA.bin.001.genome.CDS.2617, CCESR16_IDBA.bin.001.genome.CDS.1470, CCESR16_IDBA.bin.001.genome.CDS.2373, CCESR16_IDBA.bin.001.genome.CDS.5511, CCESR16_IDBA.bin.001.genome.CDS.3008, CCESR16_IDBA.bin.001.genome.CDS.2454